AGORA2 Bifidobacterium breve NCFB 2258: Glyoxylate and dicarboxylate metabolism
Organism: Bifidobacterium breve NCFB 2258
3 reactions and 4 genes.

reaction | equation | compartment | EC | gene rule | PMID
Glyoxylate Oxidase | glyoxylate + Water + Nicotinamide adenine dinucleotide → 2 proton + Nicotinamide adenine dinucleotide - reduced + oxalate(2-) | cytosol | - | B2258_RS02690 | -
lacaldehyde reductase (S-propane-1,2-diol forming) | proton + (S)-lactaldehyde + Nicotinamide adenine dinucleotide - reduced ⇌ (S)-propane-1,2-diol + Nicotinamide adenine dinucleotide | cytosol | 1.1.1.77 | B2258_RS07460 | -
Phosphoglycolate Phosphatase | 2-phosphonatoglycolate(3-) + Water → glycolate + hydrogenphosphate | cytosol | 3.1.3.18 | B2258_RS05020 or B2258_RS07035 | -

Genes: B2258_RS02690, B2258_RS07460, B2258_RS05020, B2258_RS07035